Nostoc-punctiforme (paromita98/RECONSTRUCTION-OF-GENOME-SCALE-METABOLIC-MODEL): palmitoleate biosynthesis III (cyanobacteria)
Organism: Nostoc punctiforme
17 reactions and 1 gene.

- Acyl-CoA + 2-Acyl-sn-glycerol 3-phosphate => H+ + CoA + 1,2-diacyl-sn-glycerol 3-phosphate in the cytosol. Acyl-CoA:2-acyl-sn-glycerol-3-phosphate O-acyltransferase (EC 2.3.1.51), encoded by NC_010628_1_4930731_4930063.
- H+ + Dodecanoyl-ACP + 1-dodecanoyl-sn-glycerol 3-phosphate => ACP + 1,2-didodecanoyl-sn-glycerol 3-phosphate in the cytosol. 1-tetradecanoyl-sn-glycerol 3-phosphate O-acyltransferase (n-C12:0) (EC 2.3.1.51), encoded by NC_010628_1_4930731_4930063.
- H+ + Myristoyl-ACP + 1-tetradecanoyl-sn-glycerol 3-phosphate <=> ACP + 1,2-ditetradecanoyl-sn-glycerol 3-phosphate in the cytosol. 1-tetradecanoyl-sn-glycerol 3-phosphate O-acyltransferase (n-C14:0) (EC 2.3.1.51), encoded by NC_010628_1_4930731_4930063.
- Tetradecenoyl-ACP + 1-tetradec-7-enoyl-sn-glycerol 3-phosphate => ACP + 1,2-ditetradec-7-enoyl-sn-glycerol 3-phosphate in the cytosol. 1-tetradec-7-enoyl-sn-glycerol 3-phosphate O-acyltransferase (n-C14:1) (EC 2.3.1.51), encoded by NC_010628_1_4930731_4930063.
- Palmitoyl-ACP + 1-hexadecanoyl-sn-glycerol 3-phosphate => ACP + 1,2-dihexadecanoyl-sn-glycerol 3-phosphate in the cytosol. 1-hexadecanoyl-sn-glycerol 3-phosphate O-acyltransferase (n-C16:0) (EC 2.3.1.51), encoded by NC_010628_1_4930731_4930063.
- Hexadecenoyl-ACP + 1-hexadec-9-enoyl-sn-glycerol 3-phosphate => ACP + 1,2-dihexadec-9-enoyl-sn-glycerol 3-phosphate in the cytosol. 1-hexadec-7-enoyl-sn-glycerol 3-phosphate O-acyltransferase (n-C16:1) (EC 2.3.1.51), encoded by NC_010628_1_4930731_4930063.
- H+ + Octadecanoyl-ACP + 1-octadecanoyl-sn-glycerol 3-phosphate => ACP + 1,2-dioctadecanoyl-sn-glycerol 3-phosphate in the cytosol. 1-octadecanoyl-sn-glycerol 3-phosphate O-acyltransferase (n-C18:0) (EC 2.3.1.51), encoded by NC_010628_1_4930731_4930063.
- Octadecenoyl-ACP + 1-octadec-11-enoyl-sn-glycerol 3-phosphate => ACP + 1,2-dioctadec-11-enoyl-sn-glycerol 3-phosphate in the cytosol. 1-octadec-7-enoyl-sn-glycerol 3-phosphate O-acyltransferase (n-C18:1) (EC 2.3.1.51), encoded by NC_010628_1_4930731_4930063.
- Palmitoyl-CoA + 1-hexadecanoyl-sn-glycerol 3-phosphate => CoA + 1,2-dihexadecanoyl-sn-glycerol 3-phosphate in the cytosol. palmitoyl-1-acylglycerol-3-phosphate O-acyltransferase (EC 2.3.1.51), encoded by NC_010628_1_4930731_4930063.
- H+ + Myristoyl-CoA + 1-tetradecanoyl-sn-glycerol 3-phosphate => CoA + 1,2-ditetradecanoyl-sn-glycerol 3-phosphate in the cytosol. myristoyl-1-acylglycerol-3-phosphate O-acyltransferase (EC 2.3.1.51), encoded by NC_010628_1_4930731_4930063.
- H+ + strcoa + 1-octadecanoyl-sn-glycerol 3-phosphate => CoA + 1,2-dioctadecanoyl-sn-glycerol 3-phosphate in the cytosol. stearoyl-1-acylglycerol-3-phosphate O-acyltransferase (EC 2.3.1.51), encoded by NC_010628_1_4930731_4930063.
- fa11coa + 1-isoheptadecanoyl-sn-glycerol 3-phosphate => H+ + CoA + 1,2-diisoheptadecanoyl-sn-glycerol 3-phosphate in the cytosol. isoheptadecanoyl-1-acylglycerol-3-phosphate O-acyltransferase (EC 2.3.1.51), encoded by NC_010628_1_4930731_4930063.
- fa12coa + 1-anteisoheptadecanoyl-sn-glycerol 3-phosphate => H+ + CoA + 1,2-dianteisoheptadecanoyl-sn-glycerol 3-phosphate in the cytosol. anteisoheptadecanoyl-1-acylglycerol-3-phosphate O-acyltransferase (EC 2.3.1.51), encoded by NC_010628_1_4930731_4930063.
- fa1coa + 1-isotetradecanoyl-sn-glycerol 3-phosphate => H+ + CoA + 1,2-diisotetradecanoyl-sn-glycerol 3-phosphate in the cytosol. isotetradecanoyl-1-acylglycerol-3-phosphate O-acyltransferase (EC 2.3.1.51), encoded by NC_010628_1_4930731_4930063.
- fa3coa + 1-isopentadecanoyl-sn-glycerol 3-phosphate => H+ + CoA + 1,2-diisopentadecanoyl-sn-glycerol 3-phosphate in the cytosol. isopentadecanoyl-1-acylglycerol-3-phosphate O-acyltransferase (EC 2.3.1.51), encoded by NC_010628_1_4930731_4930063.
- fa4coa + 1-anteisopentadecanoyl-sn-glycerol 3-phosphate => H+ + CoA + 1,2-dianteisopentadecanoyl-sn-glycerol 3-phosphate in the cytosol. anteisopentadecanoyl-1-acylglycerol-3-phosphate O-acyltransferase (EC 2.3.1.51), encoded by NC_010628_1_4930731_4930063.
- fa6coa + 1-isohexadecanoyl-sn-glycerol 3-phosphate => H+ + CoA + 1,2-diisohexadecanoyl-sn-glycerol 3-phosphate in the cytosol. isohexadecanoyl-1-acylglycerol-3-phosphate O-acyltransferase (EC 2.3.1.51), encoded by NC_010628_1_4930731_4930063.